pentose phosphate pathway (non-oxidative branch) II in Phytophthora infestans
Subsystem of 16bestgem Phytophthora infestans, a genome-scale metabolic model of Phytophthora infestans. It holds 5 reactions and 16 genes.

- D-sedoheptulose 1,7-bisphosphate ⇌ glycerone phosphate + D-erythrose 4-phosphate in the cytosol. Sedoheptulose 1,7-bisphosphate D-glyceraldehyde-3-phosphate-lyase, encoded by (PITG_02785T0 and PITG_02786T0) or (PITG_00499T0) or (PITG_18473T0 and PITG_03643T0 and PITG_01043T0) or (PITG_07914T0) or (PITG_15138T0) or (PITG_10463T0) or (PITG_03643T0).
- D-erythrose 4-phosphate + D-xylulose 5-phosphate ⇌ β-D-fructofuranose 6-phosphate + D-glyceraldehyde 3-phosphate in the cytosol. D-Fructose 6-phosphate:D-glyceraldehyde-3-phosphate glycolaldehyde transferase, encoded by (PITG_01752T0) or (PITG_09305T0).
- D-sedoheptulose 7-phosphate + D-glyceraldehyde 3-phosphate ⇌ D-ribose 5-phosphate + D-xylulose 5-phosphate in the cytosol. Sedoheptulose-7-phosphate:D-glyceraldehyde-3-phosphate, encoded by (PITG_01752T0) or (PITG_09305T0).
- D-ribose 5-phosphate ⇌ D-ribulose 5-phosphate in the cytosol. D-Ribose-5-phosphate ketol-isomerase, encoded by (PITG_04665T0) or (PITG_11766T0) or (PITG_10077T0).
- D-ribulose 5-phosphate ⇌ D-xylulose 5-phosphate in the cytosol. D-Ribulose-5-phosphate 3-epimerase, encoded by PITG_03992T0 and PITG_20687T0.

Genes: PITG_01752T0, PITG_09305T0, PITG_04665T0, PITG_11766T0, PITG_10077T0, PITG_03992T0, PITG_20687T0, PITG_02785T0, PITG_02786T0, PITG_00499T0, PITG_18473T0, PITG_03643T0, PITG_01043T0, PITG_07914T0, PITG_15138T0, PITG_10463T0